Exchange/demand reaction in Pseudomonas syringae
Subsystem of testNP (npalominos/unidad-de-investigacion-1), a genome-scale metabolic model of Pseudomonas syringae. It holds 65 reactions.
The model file names no subsystems; reactions are grouped by the subsystem or pathway that their identifiers have in BiGG, VMH, KEGG or MetaCyc, so a group may be only a fragment of its pathway.

Boundary reactions, cytosol, enters the system: cis_Aconitate; L_Arginine; Choline_sulfate; Citrate; ethanesulfonate; L_Glutamate; Glycine; L_Histidine; Isethionic_acid; L_Lysine; methanesulfonate; Phenylacetic_acid; L_Proline; Taurine; L_Tyrosine; 5 Deoxyadenosine; 4_Aminobutanoate; 4_Hydroxybenzoate; Acetate; 2_Oxoglutarate; L_Aspartate; Choline; Co2; L_Cysteine; Fumarate; Glycine_betaine; Glycolate; L_Isoleucine; D_Lactate; L_Leucine; L_Malate; L_Methionine; Nicotinate; Nitrite; Ornithine; L_Phenylalanine; Propionate n C30; Putrescine; D_Ribose; L_Serine; Succinate; L_Threonine; Thiosulfate; L_Valine; hydrogen.
Boundary reactions, extracellular space, enters the system: Benzoate; D_Fructose; Nitrate; L_Lactate; Spermidine.
Boundary reactions, cytosol, both ways: Fe2; Sulfate; CO2; H2O; H; Ammonium; O2; Phosphate.
Boundary reactions, periplasm, both ways: D_Glucose.
Boundary reactions, periplasm, enters the system: Glycerol; Dodecanoate n C120; D_Gluconate; Hexadecanoate n C160; tetradecanoate n C140.
Boundary reactions, extracellular space, both ways: Sodium.